Cyanoamino acid metabolism in Methanobrevibacter smithii (strain PS / ATCC 35061 / DSM 861)
Subsystem of Path2Models BMID000000140543, a genome-scale metabolic model of Methanobrevibacter smithii (strain PS / ATCC 35061 / DSM 861). It holds 3 reactions and 5 genes.
The model assigns no subsystems; reactions are grouped by the KEGG pathway of their KEGG reaction, so a group may be only a fragment of its pathway. Arrows are two-way because the pipeline did not curate directions.

1. 5,10-Methylenetetrahydrofolate:glycine hydroxymethyltransferase (MNXR2619_i), EC 2.1.2.1
   (6R)-5,10-methylenetetrahydrofolate + H2O + glycine <=> L-serine + (6S)-5,6,7,8-tetrahydrofolate  (intracellular)
   Genes: glyA [Msm_1337] or MetaCyc_GHWZ_1373_MONOMER
   KEGG R00945

2. L-aspartate:ammonia ligase (AMP-forming) (MNXR844_i), EC 6.3.1.1, 6.3.5.4
   H(+) + diphosphate(3-) + AMP + L-asparagine zwitterion <=> NH4(+) + ATP + L-aspartate(1-)  (intracellular)
   Genes: MSM_RS00785 [Msm_0160] or MetaCyc_GHWZ_161_MONOMER
   KEGG R00483

3. L-Asparagine amidohydrolase (MNXR842_i), EC 3.5.1.1, 3.5.1.38, 3.5.5.4
   NH4(+) + L-aspartate(1-) <=> L-asparagine zwitterion + H2O  (intracellular)
   Genes: MSM_RS00785 [Msm_0160] or MetaCyc_GHWZ_336_MONOMER
   KEGG R00485